Cardiolipin Biosynthesis CL(20:5(5Z,8Z,11Z,14Z,17Z)/22:6(4Z,7Z,10Z,13Z,16Z,19Z)/20:4(5Z,8Z,11Z,14Z)/18:4(6Z,9Z,12Z,15Z)) (SMP0344182)

Organism: Mus musculus
Category: Metabolite Pathway / Metabolic

Summary
Cardiolipin (CL) is an important component of the inner mitochondrial membrane where it constitutes about 20% of the total lipid composition. It is essential for the optimal function of numerous enzymes that are involved in mitochondrial energy metabolism (Wikipedia). Cardiolipin biosynthesis occurs mainly in the mitochondria, but there also exists an alternative synthesis route for CDP-diacylglycerol that takes place in the endoplasmic reticulum. This second route may supplement this pathway. All membrane-localized enzymes are coloured dark green in the image. First, dihydroxyacetone phosphate (or glycerone phosphate) from glycolysis is used by the cytosolic enzyme glycerol-3-phosphate dehydrogenase [NAD(+)] to synthesize sn-glycerol 3-phosphate. Second, the mitochondrial outer membrane enzyme glycerol-3-phosphate acyltransferase esterifies an acyl-group to the sn-1 position of sn-glycerol 3-phosphate to form 1-acyl-sn-glycerol 3-phosphate (lysophosphatidic acid or LPA). Third, the enzyme 1-acyl-sn-glycerol-3-phosphate acyltransferase converts LPA into phosphatidic acid (PA or 1,2-diacyl-sn-glycerol 3-phosphate) by esterifying an acyl-group to the sn-2 position of the glycerol backbone. PA is then transferred to the inner mitochondrial membrane to continue cardiolipin synthesis. Fourth, magnesium-dependent phosphatidate cytidylyltransferase catalyzes the conversion of PA into CDP-diacylglycerol. Fifth, CDP-diacylglycerol--glycerol-3-phosphate 3-phosphatidyltransferase synthesizes phosphatidylglycerophosphate (PGP). Sixth, phosphatidylglycerophosphatase and protein-tyrosine phosphatase dephosphorylates PGP to form phosphatidylglycerol (PG). Last, cardiolipin synthase catalyzes the synthesis of cardiolipin by transferring a phosphatidyl group from a second CDP-diacylglycerol to PG. It requires a divalent metal cation cofactor.

Reactions among these elements
1. Dihydroxyacetone phosphate + NADH => Glycerol 3-phosphate + NAD; enzyme: Glycerol-3-phosphate dehydrogenase [NAD(+)], cytoplasmic (Gpd1)
2. Eicosapentaenoyl-CoA + Glycerol 3-phosphate => Coenzyme A + LysoPA(20:5(5Z,8Z,11Z,14Z,17Z)/0:0); enzyme: Glycerol-3-phosphate acyltransferase (Gpam)
3. LysoPA(20:5(5Z,8Z,11Z,14Z,17Z)/0:0) + Docosahexaenoyl-CoA => Coenzyme A + PA(20:5(5Z,8Z,11Z,14Z,17Z)/22:6(4Z,7Z,10Z,13Z,16Z,19Z)); enzyme: 1-Acyl-sn-glycerol-3-phosphate acyltransferase epsilon

Proteins
Glycerol-3-phosphate dehydrogenase [NAD(+)], cytoplasmic (Gpd1, P13707); Glycerol-3-phosphate dehydrogenase [NAD(+)], cytoplasmic (Gpd1, Q5DTS5); 1-Acyl-sn-glycerol-3-phosphate acyltransferase epsilon (Agpat5, Q9D1E8); 1-acyl-sn-glycerol-3-phosphate acyltransferase epsilon (Agpat5, Q8CGN6); Phosphatidate cytidylyltransferase 2 (Cds2, Q99L43); Phosphatidate cytidylyltransferase 2 (Cds2, Q6NSU1); CDP-diacylglycerol--glycerol-3-phosphate 3-phosphatidyltransferase, mitochondrial (Pgs1, Q8BHF7); CDP-diacylglycerol--glycerol-3-phosphate 3-phosphatidyltransferase, mitochondrial (Pgs1, Q8R4R7); Phosphatidylglycerophosphatase and protein-tyrosine phosphatase 1 (Ptpmt1, Q66GT5); Phosphatidylglycerophosphatase and protein-tyrosine phosphatase 1 (Ptpmt1, Q9D622); Glycerol-3-phosphate acyltransferase; Cardiolipin synthase

Genes in the diagram
Gpam, Crls1

Metabolites
Coenzyme A; Cytidine monophosphate; Cytidine triphosphate; Dihydroxyacetone phosphate; Docosahexaenoyl-CoA; Eicosapentaenoyl-CoA; Glycerol 3-phosphate; Hydrogen Ion; LysoPA(20:5(5Z,8Z,11Z,14Z,17Z)/0:0); NAD; NADH; PA(20:5(5Z,8Z,11Z,14Z,17Z)/22:6(4Z,7Z,10Z,13Z,16Z,19Z)); PG(16:0/16:0); Phosphate; Pyrophosphate; Water

References
PMID 3027100, PMID 3755721, PMID 3015943, PMID 1721057, PMID 16682971, PMID 16141072